A KEGG organism pathway
Organism: Capnocytophaga sp. FDAARGOS_737 (Prokaryotes > Bacteria > Bacteroidota > Capnocytophaga)
Projected from a reference pathway through KEGG orthologs, so not all of it need apply to this organism.
Only part of this genome's gene assignments is listed here.

Genes
- FOC45_02645: polyribonucleotide nucleotidyltransferase [K00962; EC 2.7.7.8]
- ruvC (FOC45_05455): crossover junction endodeoxyribonuclease RuvC [K01159; EC 3.1.21.10]
- dnaB (FOC45_02700): replicative DNA helicase [K02314; EC 5.6.2.3]
- FOC45_11115: DNA primase [K02316; EC 2.7.7.101]
- polA (FOC45_11210): DNA polymerase I [K02335; EC 2.7.7.7]
- dnaE (FOC45_02015): DNA polymerase III subunit alpha [K02337; EC 2.7.7.7]
- dnaN (FOC45_08205): DNA polymerase III subunit beta [K02338; EC 2.7.7.7]
- holA (FOC45_09480): DNA polymerase III subunit delta [K02340; EC 2.7.7.7]
- FOC45_09815: DNA polymerase III subunit delta' [K02341; EC 2.7.7.7]
- FOC45_04180: 3'-5' exonuclease [K02342; EC 2.7.7.7]
- FOC45_05440: exonuclease [K02342; EC 2.7.7.7]
- dnaX (FOC45_06615): DNA polymerase III subunit gamma/tau [K02343; EC 2.7.7.7]
- FOC45_04350: DNA topoisomerase III [K03169; EC 5.6.2.1]
- FOC45_03645: AAA family ATPase [K03546]
- sbcD (FOC45_09525): DNA repair protein SbcD/Mre11 [K03547]
- ruvB (FOC45_02465): Holliday junction branch migration DNA helicase RuvB [K03551; EC 5.6.2.4]
- recA (FOC45_00040): recombination protein RecA [K03553]
- recO (FOC45_05895): DNA repair protein RecO (recombination protein O) [K03584]
- recF (FOC45_10055): DNA replication and repair protein RecF [K03629]
- recN (FOC45_05855): DNA repair protein RecN (Recombination protein N) [K03631]
- recQ (FOC45_05500): DNA helicase RecQ [K03654; EC 5.6.2.4]
- FOC45_06075: RecQ family ATP-dependent DNA helicase [K03654; EC 5.6.2.4]
- recG (FOC45_07365): ATP-dependent DNA helicase RecG [K03655; EC 5.6.2.4]
- FOC45_11530: AAA family ATPase [K03655; EC 5.6.2.4]
- FOC45_05850: AAA family ATPase [K03657; EC 5.6.2.4]
- priA (FOC45_04085): primosomal protein N' [K04066; EC 5.6.2.4]
- recR (FOC45_05510): recombination protein RecR [K06187]
- recJ (FOC45_01855): single-stranded-DNA-specific exonuclease [K07462; EC 3.1.-.-]

The pathway described above: Homologous recombination - Capnocytophaga sp. FDAARGOS_737
KEGG pathway capf03440
Class: Genetic Information Processing > Replication and repair

Homologous recombination (HR) is essential for the accurate repair of DNA double-strand breaks (DSBs), potentially lethal lesions. HR takes place in the late S-G2 phase of the cell cycle and involves the generation of a single-stranded region of DNA, followed by strand invasion, formation of a Holliday junction, DNA synthesis using the intact strand as a template, branch migration and resolution. It is investigated that RecA/Rad51 family proteins play a central role. The breast cancer susceptibility protein Brca2 and the RecQ helicase BLM (Bloom syndrome mutated) are tumor suppressors that maintain genome integrity, at least in part, through HR.
